PJ (cumbof/muODE): PWY-8279
Organism: an organism or community that the file does not name
113 reactions and 12 genes.

reaction | equation | compartment | EC | gene rule | PMID
rxn00873_c0: Butanoate:CoA ligase (AMP-forming) | ATP + CoA + Butyrate => PPi + H+ + AMP + Butyryl-CoA | cytosol | 6.2.1.2, 6.2.1.3 | CP102285_1_1356 or CP102285_1_23 or CP102285_1_3381 or CP102285_1_3419 | -
rxn00947_c0: Palmitate:CoA ligase (AMP-forming) | ATP + CoA + Palmitate => PPi + H+ + AMP + Palmitoyl-CoA | cytosol | 6.2.1.2, 6.2.1.3 | CP102285_1_1356 or CP102285_1_23 or CP102285_1_3381 or CP102285_1_3419 | -
rxn05247_c0: FACOAL140(ISO) | ATP + CoA + fa1 => PPi + AMP + fa1coa | cytosol | 6.2.1.2, 6.2.1.3 | CP102285_1_1356 or CP102285_1_23 or CP102285_1_3381 or CP102285_1_3419 | -
rxn05248_c0: FACOAL150(anteiso) | ATP + CoA + fa4 => PPi + AMP + fa4coa | cytosol | 6.2.1.2, 6.2.1.3 | CP102285_1_1356 or CP102285_1_23 or CP102285_1_3381 or CP102285_1_3419 | -
rxn05249_c0: FACOAL150(ISO) | ATP + CoA + fa3 => PPi + AMP + fa3coa | cytosol | 6.2.1.2, 6.2.1.3 | CP102285_1_1356 or CP102285_1_23 or CP102285_1_3381 or CP102285_1_3419 | -
rxn05250_c0: FACOAL160(ISO) | ATP + CoA + fa6 => PPi + AMP + fa6coa | cytosol | 6.2.1.2, 6.2.1.3 | CP102285_1_1356 or CP102285_1_23 or CP102285_1_3381 or CP102285_1_3419 | -
rxn05251_c0: FACOAL170(anteiso) | ATP + CoA + fa12 => PPi + AMP + fa12coa | cytosol | 6.2.1.2, 6.2.1.3 | CP102285_1_1356 or CP102285_1_23 or CP102285_1_3381 or CP102285_1_3419 | -
rxn05252_c0: FACOAL170(ISO) | ATP + CoA + fa11 => PPi + AMP + fa11coa | cytosol | 6.2.1.2, 6.2.1.3 | CP102285_1_1356 or CP102285_1_23 or CP102285_1_3381 or CP102285_1_3419 | -
rxn05329_c0: (3R)-3-Hydroxybutanoyl-[acyl-carrier-protein] hydro-lyase | (R)-3-Hydroxybutanoyl-[acyl-carrier protein] => H2O + But-2-enoyl-[acyl-carrier protein] | cytosol | 4.2.1.59 | CP102285_1_353 | -
rxn05353_c0: Butyryl-[acyl-carrier protein]:malonyl-CoA C-acyltransferase(decarboxylating, oxoacyl- and enoyl-reducing and thioester-hydrolysing) | H+ + NADPH + But-2-enoyl-[acyl-carrier protein] => NADP + Butyryl-ACP | cytosol | 1.3.1.10, 1.3.1.104, 1.3.1.39 | CP102285_1_863 | -
rxn05346_c0: butyryl-[acyl-carrier protein]:malonyl-[acyl-carrier-protein] C-acyltransferase (decarboxylating) | H+ + Butyryl-ACP + Malonyl-acyl-carrierprotein- => CO2 + 3-Oxohexanoyl-[acp] + ACP | cytosol | 2.3.1.85, 2.3.1.86 | CP102285_1_1356 or CP102285_1_2526 or CP102285_1_2679 or CP102285_1_3289 or CP102285_1_3381 or CP102285_1_3419 | -
rxn05337_c0: (3R)-3-Hydroxyhexanoyl-[acyl-carrier-protein]:NADP+ oxidoreductase | NADP + D-3-Hydroxyhexanoyl-[acp] <=> H+ + NADPH + 3-Oxohexanoyl-[acp] | cytosol | 2.3.1.85, 2.3.1.86 | CP102285_1_1356 or CP102285_1_1955 or CP102285_1_3381 or CP102285_1_3419 | -
rxn07981_c0: 3-hydroxyacyl-[acyl-carrier-protein] dehydratase (n-C4:0) | (R)-3-Hydroxyacyl-[acyl-carrier protein] <=> H2O + But-2-enoyl-[acyl-carrier protein] | cytosol | 4.2.1.59 | CP102285_1_353 | -
rxn05330_c0: (3R)-3-Hydroxybutanoyl-[acyl-carrier-protein] hydro-lyase | D-3-Hydroxyhexanoyl-[acp] <=> H2O + (2E)-Hexenoyl-[acp] | cytosol | 2.3.1.85, 2.3.1.86 | CP102285_1_1356 or CP102285_1_3381 or CP102285_1_3419 or CP102285_1_353 | -
rxn05357_c0: Hexanoyl-[acyl-carrier protein]:oxoacyl- and enoyl-reducing and thioester-hydrolysing) | H+ + NADPH + (2E)-Hexenoyl-[acp] => NADP + Hexanoyl-ACP | cytosol | 2.3.1.85, 2.3.1.86 | CP102285_1_1356 or CP102285_1_3381 or CP102285_1_3419 or CP102285_1_863 | -
rxn05350_c0: hexanoyl-[acyl-carrier protein]:malonyl-[acyl-carrier-protein] C-acyltransferase (decarboxylating) | H+ + Hexanoyl-ACP + Malonyl-acyl-carrierprotein- => CO2 + 3-oxooctanoyl-acp + ACP | cytosol | 2.3.1.85, 2.3.1.86 | CP102285_1_1356 or CP102285_1_2526 or CP102285_1_2679 or CP102285_1_3289 or CP102285_1_3381 or CP102285_1_3419 | -
rxn05341_c0: (3R)-3-Hydroxyoctanoyl-[acyl-carrier-protein]:NADP+ oxidoreductase | NADP + (R)-3-Hydroxyoctanoyl-[acyl-carrier protein] <=> H+ + NADPH + 3-oxooctanoyl-acp | cytosol | 2.3.1.85, 2.3.1.86 | CP102285_1_1356 or CP102285_1_1955 or CP102285_1_3381 or CP102285_1_3419 | -
rxn05332_c0: (3R)-3-Hydroxypalmitoyl-[acyl-carrier-protein] hydro-lyase | R-3-hydroxypalmitoyl-acyl-carrierprotein- <=> H2O + (2E)-Hexadecenoyl-[acp] | cytosol | 2.3.1.85, 2.3.1.86 | CP102285_1_1356 or CP102285_1_3381 or CP102285_1_3419 or CP102285_1_353 | -
rxn05354_c0: Hexadecanoyl-[acyl-carrier protein:malonyl-CoA C-acyltransferase(decarboxylating, oxoacyl- and enoyl-reducing and thioester-hydrolysing) | H+ + NADPH + (2E)-Hexadecenoyl-[acp] => NADP + hexadecanoyl-acp | cytosol | 2.3.1.85, 2.3.1.86 | CP102285_1_1356 or CP102285_1_3381 or CP102285_1_3419 or CP102285_1_863 | -
rxn08393_c0: trans hexadecenoyl-[acp] reductase (NADPH, B-specific) | H+ + NADPH + (2E)-Hexadecenoyl-[acp] <=> NADP + Palmitoyl-ACP | cytosol | 1.3.1.10, 1.3.1.104, 1.3.1.39 | CP102285_1_863 | -
rxn08001_c0: 3-oxoacyl-[acyl-carrier-protein] synthase (n-C18:0) | H+ + Malonyl-acyl-carrierprotein- + Palmitoyl-ACP => CO2 + ACP + 3-Oxooctadecanoyl-[acyl-carrier protein] | cytosol | 2.3.1.179, 2.3.1.41 | CP102285_1_3289 | -
rxn07992_c0: 3-oxoacyl-[acyl-carrier-protein] reductase (n-C18:0) | H+ + NADPH + 3-Oxooctadecanoyl-[acyl-carrier protein] <=> NADP + R-3-Hydroxyoctadecanoyl-acyl-carrierprotein- | cytosol | 1.1.1.100 | CP102285_1_1955 | -
rxn07979_c0: 3-hydroxyacyl-[acyl-carrier-protein] dehydratase (n-C18:0) | R-3-Hydroxyoctadecanoyl-acyl-carrierprotein- => H2O + trans-octadec-2-enoyl-[acyl-carrier protein] | cytosol | 4.2.1.59 | CP102285_1_353 | -
rxn05334_c0: (3R)-3-Hydroxybutanoyl-[acyl-carrier-protein] hydro-lyase | (R)-3-Hydroxyoctanoyl-[acyl-carrier protein] => H2O + (2E)-Octenoyl-[acp] | cytosol | 2.3.1.85, 2.3.1.86 | CP102285_1_1356 or CP102285_1_3381 or CP102285_1_3419 or CP102285_1_353 | -
rxn05352_c0: Octanoyl-[acyl-carrier protein]:malonyl-CoA C-acyltransferase(decarboxylating, oxoacyl- and enoyl-reducing and thioester-hydrolysing) | H+ + NADPH + (2E)-Octenoyl-[acp] => NADP + Octanoyl-ACP | cytosol | 2.3.1.85, 2.3.1.86 | CP102285_1_1356 or CP102285_1_3381 or CP102285_1_3419 or CP102285_1_863 | -
rxn05343_c0: Octanoyl-[acyl-carrier protein]:malonyl-[acyl-carrier-protein] C-acyltransferase (decarboxylating) | H+ + Octanoyl-ACP + Malonyl-acyl-carrierprotein- => CO2 + 3-oxodecanoyl-acp + ACP | cytosol | 2.3.1.85, 2.3.1.86 | CP102285_1_1356 or CP102285_1_2526 or CP102285_1_2679 or CP102285_1_3289 or CP102285_1_3381 or CP102285_1_3419 | -
rxn05338_c0: (3R)-3-Hydroxydecanoyl-[acyl-carrier-protein]:NADP+ oxidoreductase | H+ + NADPH + 3-oxodecanoyl-acp => NADP + (R)-3-Hydroxydecanoyl-[acyl-carrier protein] | cytosol | 2.3.1.85, 2.3.1.86 | CP102285_1_1356 or CP102285_1_1955 or CP102285_1_3381 or CP102285_1_3419 | -
rxn05333_c0: (3R)-3-Hydroxybutanoyl-[acyl-carrier-protein] hydro-lyase | (R)-3-Hydroxydecanoyl-[acyl-carrier protein] <=> H2O + (2E)-Decenoyl-[acp] | cytosol | 2.3.1.85, 2.3.1.86 | CP102285_1_1356 or CP102285_1_3381 or CP102285_1_3419 or CP102285_1_353 | -
rxn05356_c0: Decanoyl-[acyl-carrier protein]:malonyl-CoA C-acyltransferase(decarboxylating, oxoacyl- and enoyl-reducing and thioester-hydrolysing) | H+ + NADPH + (2E)-Decenoyl-[acp] => NADP + Decanoyl-ACP | cytosol | 2.3.1.85, 2.3.1.86 | CP102285_1_1356 or CP102285_1_3381 or CP102285_1_3419 or CP102285_1_863 | -
rxn05348_c0: Decanoyl-[acyl-carrier protein]:malonyl-[acyl-carrier-protein] C-acyltransferase (decarboxylating) | H+ + Decanoyl-ACP + Malonyl-acyl-carrierprotein- => CO2 + 3-oxododecanoyl-acp + ACP | cytosol | 2.3.1.85, 2.3.1.86 | CP102285_1_1356 or CP102285_1_2526 or CP102285_1_2679 or CP102285_1_3289 or CP102285_1_3381 or CP102285_1_3419 | -
rxn05340_c0: (3R)-3-Hydroxydodecanoyl-[acyl-carrier-protein]:NADP+ oxidoreductase | NADP + D-3-Hydroxydodecanoyl-[acp] <=> H+ + NADPH + 3-oxododecanoyl-acp | cytosol | 2.3.1.85, 2.3.1.86 | CP102285_1_1356 or CP102285_1_1955 or CP102285_1_3381 or CP102285_1_3419 | -
rxn08433_c0: fatty-acyl-ACP hydrolase | H2O + Decanoyl-ACP => H+ + ACP + Decanoate | cytosol | 3.1.2.14 | - | -
rxn09453_c0: fatty-acid--CoA ligase (decanoate), peroxisomal | ATP + CoA + Decanoate => PPi + H+ + AMP + Decanoyl-CoA | cytosol | 6.2.1.2, 6.2.1.3 | CP102285_1_1356 or CP102285_1_23 or CP102285_1_3381 or CP102285_1_3419 | -
rxn08438_c0: fatty-acyl-ACP hydrolase | H2O + Octanoyl-ACP => H+ + ACP + octanoate | cytosol | 3.1.2.14 | - | -
rxn09444_c0: octanoyl-CoA ligase | ATP + CoA + octanoate => PPi + H+ + AMP + Octanoyl-CoA | cytosol | 6.2.1.2, 6.2.1.3 | CP102285_1_1356 or CP102285_1_23 or CP102285_1_3381 or CP102285_1_3419 | -
rxn05335_c0: (3R)-3-Hydroxypalmitoyl-[acyl-carrier-protein] hydro-lyase | HMA <=> H2O + (2E)-Tetradecenoyl-[acp] | cytosol | 2.3.1.85, 2.3.1.86 | CP102285_1_1356 or CP102285_1_3381 or CP102285_1_3419 or CP102285_1_353 | -
rxn05351_c0: Tetradecanoyl-[acyl-carrier protein]:malonyl-CoA C-acyltransferase(decarboxylating, oxoacyl- and enoyl-reducing and thioester-hydrolysing) | H+ + NADPH + (2E)-Tetradecenoyl-[acp] => NADP + Myristoyl-ACP | cytosol | 2.3.1.85, 2.3.1.86 | CP102285_1_1356 or CP102285_1_3381 or CP102285_1_3419 or CP102285_1_863 | -
rxn05344_c0: Tetradecanoyl-[acyl-carrier protein]:malonyl-[acyl-carrier-protein] C-acyltransferase (decarboxylating) | H+ + Myristoyl-ACP + Malonyl-acyl-carrierprotein- => CO2 + 3-oxohexadecanoyl-acp + ACP | cytosol | 2.3.1.85, 2.3.1.86 | CP102285_1_1356 or CP102285_1_2526 or CP102285_1_2679 or CP102285_1_3289 or CP102285_1_3381 or CP102285_1_3419 | -
rxn05336_c0: (3R)-3-Hydroxypalmitoyl-[acyl-carrier-protein]:NADP+ oxidoreductase | NADP + R-3-hydroxypalmitoyl-acyl-carrierprotein- <=> H+ + NADPH + 3-oxohexadecanoyl-acp | cytosol | 2.3.1.85, 2.3.1.86 | CP102285_1_1356 or CP102285_1_1955 or CP102285_1_3381 or CP102285_1_3419 | -
rxn08434_c0: fatty-acyl-ACP hydrolase | H2O + Myristoyl-ACP => H+ + ACP + Myristic acid | cytosol | 3.1.2.14 | - | -
rxn05736_c0: acyl-coenzyme A ligase | ATP + CoA + Myristic acid => PPi + H+ + AMP + Myristoyl-CoA | cytosol | 6.2.1.2, 6.2.1.3 | CP102285_1_1356 or CP102285_1_23 or CP102285_1_3381 or CP102285_1_3419 | -
rxn05339_c0: (3R)-3-Hydroxybutanoyl-[acyl-carrier protein]:NADP+ oxidoreductase | NADP + (R)-3-Hydroxybutanoyl-[acyl-carrier protein] <=> H+ + NADPH + Acetoacetyl-ACP | cytosol | 2.3.1.85, 2.3.1.86 | CP102285_1_1356 or CP102285_1_1955 or CP102285_1_3381 or CP102285_1_3419 | -
rxn05342_c0: (3R)-3-Hydroxytetradecanoyl-[acyl-carrier-protein]:NADP+ oxidoreductase | NADP + HMA <=> H+ + NADPH + 3-oxotetradecanoyl-acp | cytosol | 2.3.1.85, 2.3.1.86 | CP102285_1_1356 or CP102285_1_1955 or CP102285_1_3381 or CP102285_1_3419 | -
rxn05347_c0: Acyl-[acyl-carrier-protein]:malonyl-[acyl-carrier-protein] C-acyltransferase (decarboxylating) | H+ + Malonyl-acyl-carrierprotein- + Acetyl-ACP => CO2 + Acetoacetyl-ACP + ACP | cytosol | 2.3.1.85, 2.3.1.86 | CP102285_1_1356 or CP102285_1_2526 or CP102285_1_2679 or CP102285_1_3289 or CP102285_1_3381 or CP102285_1_3419 | -
rxn05355_c0: Dodecanoyl-[acyl-carrier protein]: malonyl-CoA C-acyltransferase(decarboxylating, oxoacyl- and enoyl-reducing and thioester-hydrolysing) | H+ + NADPH + (2E)-Dodecenoyl-[acp] => NADP + Dodecanoyl-ACP | cytosol | 2.3.1.85, 2.3.1.86 | CP102285_1_1356 or CP102285_1_3381 or CP102285_1_3419 or CP102285_1_863 | -
rxn05345_c0: dodecanoyl-[acyl-carrier-protein]:malonyl-[acyl-carrier-protein] C-acyltransferase (decarboxylating) | H+ + Dodecanoyl-ACP + Malonyl-acyl-carrierprotein- => CO2 + 3-oxotetradecanoyl-acp + ACP | cytosol | 2.3.1.85, 2.3.1.86 | CP102285_1_1356 or CP102285_1_2526 or CP102285_1_2679 or CP102285_1_3289 or CP102285_1_3381 or CP102285_1_3419 | -
rxn06556_c0: Dodecanoyl-[acyl-carrier-protein] hydrolase | H2O + Dodecanoyl-ACP => H+ + ACP + ddca | cytosol | 3.1.2.21 | CP102285_1_1370 or CP102285_1_3006 | -
rxn09452_c0: acyl-coenzyme A ligase | ATP + CoA + ddca => PPi + H+ + AMP + Lauroyl-CoA | cytosol | 6.2.1.2, 6.2.1.3 | CP102285_1_1356 or CP102285_1_23 or CP102285_1_3381 or CP102285_1_3419 | -
rxn05360_c0: 4-methyl-3-oxo-hexanoyl-ACP:NADP+ oxidoreductase | H+ + NADPH + 4-methyl-3-oxo-hexanoyl-ACP <=> NADP + 4-methyl-3-hydroxy-hexanoyl-ACP | cytosol | 1.1.1.100 | CP102285_1_1955 | -
rxn05364_c0: 6-methyl-3-oxo-octanoyl-ACP:NADP+ oxidoreductase | H+ + NADPH + 6-methyl-3-oxo-octanoyl-ACP <=> NADP + 6-methyl-3-hydroxy-octanoyl-ACP | cytosol | 1.1.1.100 | CP102285_1_1955 | -
rxn05368_c0: 8-methyl-3-oxo-decanoyl-ACP:NADP+ oxidoreductase | H+ + NADPH + 8-methyl-3-oxo-decanoyl-ACP <=> NADP + 8-methyl-3-hydroxy-decanoyl-ACP | cytosol | 1.1.1.100 | CP102285_1_1955 | -
rxn05372_c0: 10-methyl-3-oxo-dodecanoyl-ACP:NADP+ oxidoreductase | H+ + NADPH + 10-methyl-3-oxo-dodecanoyl-ACP <=> NADP + 10-methyl-3-hydroxy-dodecanoyl-ACP | cytosol | 1.1.1.100 | CP102285_1_1955 | -
rxn05376_c0: 12-methyl-3-oxo-tetra-decanoyl-ACP:NADP+ oxidoreductase | H+ + NADPH + 12-methyl-3-oxo-tetra-decanoyl-ACP <=> NADP + 12-methyl-3-hydroxy-tetra-decanoyl-ACP | cytosol | 1.1.1.100 | CP102285_1_1955 | -
rxn05380_c0: 14-methyl-3-oxo-hexa-decanoyl-ACP:NADP+ oxidoreductase | H+ + NADPH + 14-methyl-3-oxo-hexa-decanoyl-ACP <=> NADP + 14-methyl-3-hydroxy-hexa-decanoyl-ACP | cytosol | 1.1.1.100 | CP102285_1_1955 | -
rxn05385_c0: 5-methyl-3-oxo-hexanoyl-ACP:NADP+ oxidoreductase | H+ + NADPH + 5-methyl-3-oxo-hexanoyl-ACP <=> NADP + 5-methyl-3-hydroxy-hexanoyl-ACP | cytosol | 1.1.1.100 | CP102285_1_1955 | -
rxn05389_c0: 7-methyl-3-oxo-octanoyl-ACP:NADP+ oxidoreductase | H+ + NADPH + 7-methyl-3-oxo-octanoyl-ACP <=> NADP + 7-methyl-3-hydroxy-octanoyl-ACP | cytosol | 1.1.1.100 | CP102285_1_1955 | -
rxn05393_c0: 9-methyl-3-oxo-decanoyl-ACP:NADP+ oxidoreductase | H+ + NADPH + 9-methyl-3-oxo-decanoyl-ACP <=> NADP + 9-methyl-3-hydroxy-decanoyl-ACP | cytosol | 1.1.1.100 | CP102285_1_1955 | -
rxn05397_c0: 11-methyl-3-oxo-dodecanoyl-ACP:NADP+ oxidoreductase | H+ + NADPH + 11-methyl-3-oxo-dodecanoyl-ACP <=> NADP + 11-methyl-3-hydroxy-dodecanoyl-ACP | cytosol | 1.1.1.100 | CP102285_1_1955 | -
rxn05401_c0: 13-methyl-3-oxo-tetra-decanoyl-ACP:NADP+ oxidoreductase | H+ + NADPH + 13-methyl-3-oxo-tetra-decanoyl-ACP <=> NADP + 13-methyl-3-hydroxy-tetra-decanoyl-ACP | cytosol | 1.1.1.100 | CP102285_1_1955 | -
rxn05405_c0: 15-methyl-3-oxo-hexa-decanoyl-ACP:NADP+ oxidoreductase | H+ + NADPH + 15-methyl-3-oxo-hexa-decanoyl-ACP <=> NADP + 15-methyl-3-hydroxy-hexa-decanoyl-ACP | cytosol | 1.1.1.100 | CP102285_1_1955 | -
rxn05410_c0: 4-methyl-3-oxo-pentanoyl-ACP:NADP+ oxidoreductase | H+ + NADPH + 4-methyl-3-oxo-pentanoyl-ACP <=> NADP + 4-methyl-3-hydroxy-pentanoyl-ACP | cytosol | 1.1.1.100 | CP102285_1_1955 | -
rxn05414_c0: 6-methyl-3-oxo-heptanoyl-ACP:NADP+ oxidoreductase | H+ + NADPH + 6-methyl-3-oxo-heptanoyl-ACP <=> NADP + 6-methyl-3-hydroxy-heptanoyl-ACP | cytosol | 1.1.1.100 | CP102285_1_1955 | -
rxn05418_c0: 8-methyl-3-oxo-nonanoyl-ACP:NADP+ oxidoreductase | H+ + NADPH + 8-methyl-3-oxo-nonanoyl-ACP <=> NADP + 8-methyl-3-hydroxy-nonanoyl-ACP | cytosol | 1.1.1.100 | CP102285_1_1955 | -
rxn05422_c0: 10-methyl-3-oxo-undecanoyl-ACP:NADP+ oxidoreductase | H+ + NADPH + 10-methyl-3-oxo-undecanoyl-ACP <=> NADP + 10-methyl-3-hydroxy-undecanoyl-ACP | cytosol | 1.1.1.100 | CP102285_1_1955 | -
rxn05426_c0: 12-methyl-3-oxo-tridecanoyl-ACP:NADP+ oxidoreductase | H+ + NADPH + 12-methyl-3-oxo-tridecanoyl-ACP <=> NADP + 12-methyl-3-hydroxy-tridecanoyl-ACP | cytosol | 1.1.1.100 | CP102285_1_1955 | -
rxn05430_c0: 14-methyl-3-oxo-pentadecanoyl-ACP:NADP+ oxidoreductase | H+ + NADPH + 14-methyl-3-oxo-pentadecanoyl-ACP <=> NADP + 14-methyl-3-hydroxy-pentadecanoyl-ACP | cytosol | 1.1.1.100 | CP102285_1_1955 | -
rxn05461_c0: 3-Hydroxyoctodecanoyl-ACP:NADP+ oxidoreductase | H+ + NADPH + 3-Oxooctodecanoyl-ACP <=> NADP + 3-Hydroxyoctodecanoyl-ACP | cytosol | 1.1.1.100 | CP102285_1_1955 | -
rxn05995_c0: Acyl-[acyl-carrier protein]:NADP+ oxidoreductase (A-specific) | H+ + NADPH + trans-2,3-Dehydroacyl-[acyl-carrier protein] => NADP + Acyl-[acyl-carrier protein] | cytosol | 1.3.1.10, 1.3.1.104, 1.3.1.39 | CP102285_1_863 | -
rxn06698_c0: (3R)-3-Hydroxypalmitoyl-[acyl-carrier protein] hydro-lyase | R-3-hydroxypalmitoyl-acyl-carrierprotein- <=> H2O + 2-Hexadecenoyl-[acyl-carrier protein] | cytosol | 4.2.1.59 | CP102285_1_353 | -
rxn07997_c0: 3-oxoacyl-[acyl-carrier-protein] synthase (n-C12:1) | H+ + Malonyl-acyl-carrierprotein- + cis-dec-3-enoyl-[acyl-carrier protein] => CO2 + ACP + 3-oxo-cis-dodec-5-enoyl-[acyl-carrier protein] | cytosol | 2.3.1.179, 2.3.1.41 | CP102285_1_3289 | -
rxn07987_c0: 3-oxoacyl-[acyl-carrier-protein] reductase (n-C12:1) | H+ + NADPH + 3-oxo-cis-dodec-5-enoyl-[acyl-carrier protein] <=> NADP + (R)-3-hydroxy-cis-dodec-5-enoyl-[acyl-carrier protein] | cytosol | 1.1.1.100 | CP102285_1_1955 | -
rxn07976_c0: 3-hydroxyacyl-[acyl-carrier-protein] dehydratase (n-C12:1) | (R)-3-hydroxy-cis-dodec-5-enoyl-[acyl-carrier protein] => H2O + trans-3-cis-5-dodecenoyl-[acyl-carrier protein] | cytosol | 4.2.1.59 | CP102285_1_353 | -
rxn08387_c0: enoyl-[acyl-carrier-protein] reductase (NADPH) (n-C12:1) | H+ + NADPH + trans-3-cis-5-dodecenoyl-[acyl-carrier protein] <=> NADP + cis-dodec-5-enoyl-[acyl-carrier protein] | cytosol | 1.3.1.10, 1.3.1.104, 1.3.1.39 | CP102285_1_863 | -
rxn07998_c0: 3-oxoacyl-[acyl-carrier-protein] synthase (n-C14:1) | H+ + Malonyl-acyl-carrierprotein- + cis-dodec-5-enoyl-[acyl-carrier protein] => CO2 + ACP + 3-oxo-cis-myristol-7-eoyl-[acyl-carrier protein] | cytosol | 2.3.1.179, 2.3.1.41 | CP102285_1_3289 | -
rxn07989_c0: 3-oxoacyl-[acyl-carrier-protein] reductase (n-C14:1) | H+ + NADPH + 3-oxo-cis-myristol-7-eoyl-[acyl-carrier protein] <=> NADP + (R)-3-hydroxy-cis-myristol-7-eoyl-[acyl-carrier protein] | cytosol | 1.1.1.100 | CP102285_1_1955 | -
rxn07977_c0: 3-hydroxyacyl-[acyl-carrier-protein] dehydratase (n-C14:1) | (R)-3-hydroxy-cis-myristol-7-eoyl-[acyl-carrier protein] => H2O + trans-3-cis-7-myristoleoyl-[acyl-carrier protein] | cytosol | 4.2.1.59 | CP102285_1_353 | -
rxn08391_c0: enoyl-[acyl-carrier-protein] reductase (NADPH) (n-C14:1) | H+ + NADPH + trans-3-cis-7-myristoleoyl-[acyl-carrier protein] <=> NADP + Tetradecenoyl-ACP | cytosol | 1.3.1.10, 1.3.1.104, 1.3.1.39 | CP102285_1_863 | -
rxn08000_c0: 3-oxoacyl-[acyl-carrier-protein] synthase (n-C16:1) | H+ + Malonyl-acyl-carrierprotein- + Tetradecenoyl-ACP => CO2 + ACP + 3-oxo-cis-palm-9-eoyl-[acyl-carrier protein] | cytosol | 2.3.1.179, 2.3.1.41 | CP102285_1_3289 | -
rxn07991_c0: 3-oxoacyl-[acyl-carrier-protein] reductase (n-C16:1) | H+ + NADPH + 3-oxo-cis-palm-9-eoyl-[acyl-carrier protein] <=> NADP + (R)-3-hydroxy-cis-palm-9-eoyl-[acyl-carrier protein] | cytosol | 1.1.1.100 | CP102285_1_1955 | -
rxn07978_c0: 3-hydroxyacyl-[acyl-carrier-protein] dehydratase (n-C16:1) | (R)-3-hydroxy-cis-palm-9-eoyl-[acyl-carrier protein] => H2O + trans-3-cis-9-palmitoleoyl-[acyl-carrier protein] | cytosol | 4.2.1.59 | CP102285_1_353 | -
rxn08395_c0: enoyl-[acyl-carrier-protein] reductase (NADPH) (n-C16:1) | H+ + NADPH + trans-3-cis-9-palmitoleoyl-[acyl-carrier protein] <=> NADP + Hexadecenoyl-ACP | cytosol | 1.3.1.10, 1.3.1.104, 1.3.1.39 | CP102285_1_863 | -
rxn08002_c0: 3-oxoacyl-[acyl-carrier-protein] synthase (n-C18:1) | H+ + Malonyl-acyl-carrierprotein- + Hexadecenoyl-ACP => CO2 + ACP + 3-oxo-cis-vacc-11-enoyl-[acyl-carrier protein] | cytosol | 2.3.1.179, 2.3.1.41 | CP102285_1_3289 | -
rxn07993_c0: 3-oxoacyl-[acyl-carrier-protein] reductase (n-C18:1) | H+ + NADPH + 3-oxo-cis-vacc-11-enoyl-[acyl-carrier protein] <=> NADP + (R)-3-hydroxy-cis-vacc-11-enoyl-[acyl-carrier protein] | cytosol | 1.1.1.100 | CP102285_1_1955 | -
rxn07980_c0: 3-hydroxyacyl-[acyl-carrier-protein] dehydratase (n-C18:1) | (R)-3-hydroxy-cis-vacc-11-enoyl-[acyl-carrier protein] => H2O + trans-3-cis-11-vacceoyl-[acyl-carrier protein] | cytosol | 4.2.1.59 | CP102285_1_353 | -
rxn08399_c0: enoyl-[acyl-carrier-protein] reductase (NADPH) (n-C18:1) | H+ + NADPH + trans-3-cis-11-vacceoyl-[acyl-carrier protein] <=> NADP + Octadecenoyl-ACP | cytosol | 1.3.1.10, 1.3.1.104, 1.3.1.39 | CP102285_1_863 | -
rxn08448_c0: fatty-acid-CoA ligase (decanoate transport via vectoral Co-A coupling) | ATP [cytosol] + CoA [cytosol] + H+ [extracellular space] + Decanoate [extracellular space] => PPi [cytosol] + 2 H+ [cytosol] + AMP [cytosol] + Decanoyl-CoA [cytosol] | several | 6.2.1.2, 6.2.1.3 | CP102285_1_1356 or CP102285_1_23 or CP102285_1_3381 or CP102285_1_3419 | -
rxn08449_c0: fatty-acid-CoA ligase (dodecanoate transport via vectoral Co-A coupling) | ATP [cytosol] + CoA [cytosol] + H+ [extracellular space] + ddca [extracellular space] => PPi [cytosol] + 2 H+ [cytosol] + AMP [cytosol] + Lauroyl-CoA [cytosol] | several | 6.2.1.2, 6.2.1.3 | CP102285_1_1356 or CP102285_1_23 or CP102285_1_3381 or CP102285_1_3419 | -
rxn08450_c0: fatty-acid-CoA ligase (tetradecanoate transport via vectoral Co-A coupling) | ATP [cytosol] + CoA [cytosol] + H+ [extracellular space] + Myristic acid [extracellular space] => PPi [cytosol] + 2 H+ [cytosol] + AMP [cytosol] + Myristoyl-CoA [cytosol] | several | 6.2.1.2, 6.2.1.3 | CP102285_1_1356 or CP102285_1_23 or CP102285_1_3381 or CP102285_1_3419 | -
rxn08451_c0: fatty-acid-CoA ligase (tetradecenoate transport via vectoral Co-A coupling) | ATP [cytosol] + CoA [cytosol] + H+ [extracellular space] + tetradecenoate [extracellular space] => PPi [cytosol] + H+ [cytosol] + AMP [cytosol] + Tetradecenoyl-CoA [cytosol] | several | 6.2.1.2, 6.2.1.3 | CP102285_1_1356 or CP102285_1_23 or CP102285_1_3381 or CP102285_1_3419 | -
rxn08452_c0: fatty-acid-CoA ligase (hexadecanoate transport via vectoral Co-A coupling) | ATP [cytosol] + CoA [cytosol] + H+ [extracellular space] + Palmitate [extracellular space] => PPi [cytosol] + 2 H+ [cytosol] + AMP [cytosol] + Palmitoyl-CoA [cytosol] | several | 6.2.1.2, 6.2.1.3 | CP102285_1_1356 or CP102285_1_23 or CP102285_1_3381 or CP102285_1_3419 | -
rxn08453_c0: fatty-acid-CoA ligase (hexadecenoate transport via vectoral Co-A coupling) | ATP [cytosol] + CoA [cytosol] + H+ [extracellular space] + hexadecenoate [extracellular space] => PPi [cytosol] + H+ [cytosol] + AMP [cytosol] + Hexadecenoyl-CoA [cytosol] | several | 6.2.1.2, 6.2.1.3 | CP102285_1_1356 or CP102285_1_23 or CP102285_1_3381 or CP102285_1_3419 | -
rxn08454_c0: fatty-acid-CoA ligase (octadecanoate transport via vectoral Co-A coupling) | ATP [cytosol] + CoA [cytosol] + H+ [extracellular space] + ocdca [extracellular space] => PPi [cytosol] + 2 H+ [cytosol] + AMP [cytosol] + strcoa [cytosol] | several | 6.2.1.2, 6.2.1.3 | CP102285_1_1356 or CP102285_1_23 or CP102285_1_3381 or CP102285_1_3419 | -
rxn08455_c0: fatty-acid-CoA ligase (octadecenoate transport via vectoral Co-A coupling) | ATP [cytosol] + CoA [cytosol] + H+ [extracellular space] + octadecenoate [extracellular space] => PPi [cytosol] + H+ [cytosol] + AMP [cytosol] + Octadecenoyl-CoA [cytosol] | several | 6.2.1.2, 6.2.1.3 | CP102285_1_1356 or CP102285_1_23 or CP102285_1_3381 or CP102285_1_3419 | -
rxn08456_c0: fatty-acid-CoA ligase (hexanoate transport via vectoral Co-A coupling) | ATP [cytosol] + CoA [cytosol] + H+ [extracellular space] + Hexanoate [extracellular space] => PPi [cytosol] + 2 H+ [cytosol] + AMP [cytosol] + Hexanoyl-CoA [cytosol] | several | 6.2.1.2, 6.2.1.3 | CP102285_1_1356 or CP102285_1_23 or CP102285_1_3381 or CP102285_1_3419 | -
rxn08457_c0: fatty-acid-CoA ligase (octanoate transport via vectoral Co-A coupling) | ATP [cytosol] + CoA [cytosol] + H+ [extracellular space] + octanoate [extracellular space] => PPi [cytosol] + 2 H+ [cytosol] + AMP [cytosol] + Octanoyl-CoA [cytosol] | several | 6.2.1.2, 6.2.1.3 | CP102285_1_1356 or CP102285_1_23 or CP102285_1_3381 or CP102285_1_3419 | -
rxn09447_c0: fatty-acid--CoA ligase (octadecynoate) | ATP + CoA + octadecynoate => PPi + AMP + Octadecynoyl-CoA | cytosol | 6.2.1.2, 6.2.1.3 | CP102285_1_1356 or CP102285_1_23 or CP102285_1_3381 or CP102285_1_3419 | -
rxn09456_c0: fatty-acyl-ACP hydrolase | H2O + Octadecanoyl-ACP => H+ + ACP + ocdca | cytosol | 3.1.2.14 | - | -
rxn09449_c0: acyl-coenzyme A ligase | ATP + CoA + ocdca => PPi + H+ + AMP + strcoa | cytosol | 6.2.1.2, 6.2.1.3 | CP102285_1_1356 or CP102285_1_23 or CP102285_1_3381 or CP102285_1_3419 | -
rxn10019_c0: fatty-acid--CoA ligase (Iso-C16:1) | ATP + CoA + Fatty acid (Iso-C16:1) <=> PPi + H+ + AMP + Iso-C16:1 CoA | cytosol | 6.2.1.2, 6.2.1.3 | CP102285_1_1356 or CP102285_1_23 or CP102285_1_3381 or CP102285_1_3419 | -
rxn10020_c0: fatty-acid--CoA ligase (anteiso-C17:1) | ATP + CoA + Fatty acid (Anteiso-C17:1) <=> PPi + H+ + AMP + Anteiso-C17:1 CoA | cytosol | 6.2.1.2, 6.2.1.3 | CP102285_1_1356 or CP102285_1_23 or CP102285_1_3381 or CP102285_1_3419 | -
rxn10021_c0: fatty-acid--CoA ligase (Iso-C17:1) | ATP + CoA + Fatty acid (Iso-C17:1) <=> PPi + H+ + AMP + Iso-C17:1 CoA | cytosol | 6.2.1.2, 6.2.1.3 | CP102285_1_1356 or CP102285_1_23 or CP102285_1_3381 or CP102285_1_3419 | -
rxn10404_c0: fatty-acid--CoA ligase (Iso-C14:0) | ATP + CoA + fa1 => PPi + AMP + Iso-C14:0 CoA | cytosol | 6.2.1.2, 6.2.1.3 | CP102285_1_1356 or CP102285_1_23 or CP102285_1_3381 or CP102285_1_3419 | -
rxn10405_c0: fatty-acid--CoA ligase (anteiso-C15:0) | ATP + CoA + fa4 => PPi + AMP + Anteiso-C15:0 CoA | cytosol | 6.2.1.2, 6.2.1.3 | CP102285_1_1356 or CP102285_1_23 or CP102285_1_3381 or CP102285_1_3419 | -
rxn10406_c0: fatty-acid--CoA ligase (Iso-C15:0) | ATP + CoA + fa3 => PPi + AMP + Iso-C15:0 CoA | cytosol | 6.2.1.2, 6.2.1.3 | CP102285_1_1356 or CP102285_1_23 or CP102285_1_3381 or CP102285_1_3419 | -
rxn10407_c0: fatty-acid--CoA ligase (Iso-C16:0) | ATP + CoA + fa6 => PPi + AMP + Iso-C16:0 CoA | cytosol | 6.2.1.2, 6.2.1.3 | CP102285_1_1356 or CP102285_1_23 or CP102285_1_3381 or CP102285_1_3419 | -
rxn10409_c0: fatty-acid--CoA ligase (Iso-C17:0) | ATP + CoA + fa11 => PPi + AMP + Iso-C17:0 CoA | cytosol | 6.2.1.2, 6.2.1.3 | CP102285_1_1356 or CP102285_1_23 or CP102285_1_3381 or CP102285_1_3419 | -
rxn12282_c0: acyl coa transferase (c18:1(c9)) | ATP + CoA + Oleate => PPi + H+ + AMP + cis-octadec-9-enoyl-coa | cytosol | 6.2.1.2, 6.2.1.3 | CP102285_1_1356 or CP102285_1_23 or CP102285_1_3381 or CP102285_1_3419 | -
rxn13667_c0: b-ketoacyl synthetase (Iso-C14:0) | 12 H+ + 8 NADPH + 4 Malonyl-acyl-carrierprotein- + Iso-C6:0 ACP => 4 H2O + 4 CO2 + 8 NADP + 4 ACP + Iso-C14:0 ACP | cytosol | 2.3.1.179, 2.3.1.41 | CP102285_1_3289 | -
rxn13668_c0: b-ketoacyl synthetase (Iso-C15:0) | 12 H+ + 8 NADPH + 4 Malonyl-acyl-carrierprotein- + Iso-C7:0 ACP => 4 H2O + 4 CO2 + 8 NADP + 4 ACP + iso-C15:0 ACP | cytosol | 2.3.1.179, 2.3.1.41 | CP102285_1_3289 | -
rxn13669_c0: b-ketoacyl synthetase (C15:0) | 15 H+ + 10 NADPH + 5 Malonyl-acyl-carrierprotein- + Fatty Acid (n-C5:0 ACP) => 5 H2O + 5 CO2 + 10 NADP + 5 ACP + pentadecanoyl-ACP (n-C15:0ACP) | cytosol | 2.3.1.179, 2.3.1.41 | CP102285_1_3289 | -
rxn13671_c0: b-ketoacyl synthetase (Iso-C16:0) | 15 H+ + 10 NADPH + 5 Malonyl-acyl-carrierprotein- + Iso-C6:0 ACP => 5 H2O + 5 CO2 + 10 NADP + 5 ACP + Iso-C16:0 ACP | cytosol | 2.3.1.179, 2.3.1.41 | CP102285_1_3289 | -
rxn13673_c0: b-ketoacyl synthetase (C17:0) | 18 H+ + 12 NADPH + 6 Malonyl-acyl-carrierprotein- + Fatty Acid (n-C5:0 ACP) => 6 H2O + 6 CO2 + 12 NADP + 6 ACP + heptadecanoyl-ACP (n-C17:0ACP) | cytosol | 2.3.1.179, 2.3.1.41 | CP102285_1_3289 | -
rxn34724_c0: RXN-9548 | H2O + Stearoyl-[acyl-carrier protein] => H+ + ACP + ocdca | cytosol | 3.1.2.14 | - | -